EMBL GEMs Halomonas campaniensis LS21: Reactions with no subsystem
Organism: Halomonas campaniensis LS21
22 reactions and 17 genes.

- NAD+ + 1-Propanol ⇌ H+ + NADH + Propanal in the cytosol. Alcohol dehydrogenase (propanol) (EC 1.1.1.202), encoded by WP_038478891.1 or WP_038478944.1.
- Arsenate + Reduced thioredoxin → Arsenite + H2O + Oxidized thioredoxin in the cytosol. Arsenate reductase (thioredoxin) (EC 1.20.4.4), encoded by WP_038482976.1.
- O-Acetyl-L-serine + Thiosulfate → Acetate + S-Sulfo-L-cysteine in the cytosol. CYSS2 (EC 2.5.1.47), encoded by WP_038485174.1.
- (S)-3-Hydroxydodecanoyl-CoA ⇌ H2O + Trans Dodec 2 enoyl CoA in the cytosol. 3 hydroxyacyl CoA dehydratase  3 hydroxydodecanoyl CoA, encoded by WP_038478071.1.
- Reduced FMN + NADP+ → FMN + H+ + NADPH in the cytosol. NAD(P)H-flavin oxidoreductase (EC 1.5.1.39), encoded by WP_084183628.1.
- Glutaredoxin (oxidized) + 2 Reduced glutathione → Glutaredoxin (reduced) + Oxidized glutathione in the cytosol. Glutaredoxin reductase (EC 1.8.4.2), encoded by WP_038482899.1 or WP_038484415.1.
- Oxidized glutathione + 2 H2O ⇌ 2 Reduced glutathione + Hydrogen peroxide in the extracellular space. Glutathione peroxidase, encoded by WP_038477345.1.
- Acetoacetyl-CoA + H+ + NADH ⇌ NAD+ + S 3 Hydroxybutyryl CoA in the cytosol. 3 hydroxyacyl CoA dehydrogenase  acetoacetyl CoA, encoded by WP_038482269.1.
- S 3 Hydroxybutyryl CoA ⇌ Crotonoyl-CoA + H2O in the cytosol. 3 hydroxyacyl CoA dehydratase  3 hydroxybutanoyl CoA, encoded by WP_038478071.1.
- 3-Oxohexanoyl-CoA + CoA → Acetyl-CoA + Butanoyl-CoA in the cytosol. 3-ketoacyl-CoA thiolase (EC 2.3.1.9), encoded by WP_038482979.1 or WP_038483059.1.
- Acetoacetyl-CoA + Acetyl-CoA + H2O → CoA + H+ + Hydroxymethylglutaryl CoA in the cytosol. Hydroxymethylglutaryl CoA synthase (ir) (EC 2.3.3.10), no gene assigned.
- 3-Oxooctanoyl-CoA + CoA → Acetyl-CoA + Hexanoyl-CoA (n-C6:0CoA) in the cytosol. 3-ketoacyl-CoA thiolase (EC 2.3.1.9), encoded by WP_038483059.1.
- 3-Oxodecanoyl-CoA + CoA → Acetyl-CoA + Octanoyl-CoA (n-C8:0CoA) in the cytosol. 3-ketoacyl-CoA thiolase (EC 2.3.1.9), encoded by WP_038483059.1.
- 3-Oxododecanoyl-CoA + CoA → Acetyl-CoA + Decanoyl-CoA (n-C10:0CoA) in the cytosol. 3-ketoacyl-CoA thiolase (EC 2.3.1.9), encoded by WP_038483059.1.
- 3-Oxotetradecanoyl-CoA + CoA → Acetyl-CoA + Dodecanoyl-CoA (n-C12:0CoA) in the cytosol. 3-ketoacyl-CoA thiolase (EC 2.3.1.9), encoded by WP_038483059.1.
- 3-Oxohexadecanoyl-CoA + CoA → Acetyl-CoA + Tetradecanoyl-CoA (n-C14:0CoA) in the cytosol. 3-ketoacyl-CoA thiolase (EC 2.3.1.9), encoded by WP_038483059.1.
- H2O + 2-Oxopent-4-enoate → 4-Hydroxy-2-oxopentanoate in the cytosol. OP4ENH3 (EC 4.2.1.80), encoded by WP_038480896.1.
- 4-Hydroxy-2-oxopentanoate → Acetaldehyde + Pyruvate in the cytosol. HOPNTAL3 (EC 4.1.3.39), encoded by WP_038480893.1.
- Acetaldehyde + H+ + NADPH → Ethanol + NADP+ in the cytosol. Alcohol dehydrogenase (ethanol, NADP) (EC 1.1.1.71), encoded by WP_038482169.1.
- 3-Phospho-D-glycerate ⇌ D-Glycerate 2-phosphate in the cytosol. Phosphoglycerate mutase (EC 5.4.2.12), encoded by WP_038483346.1.
- L-Glutamate + N-Succinyl-2-L-amino-6-oxoheptanedioate → 2-Oxoglutarate + N-Succinyl-LL-2,6-diaminoheptanedioate in the cytosol. Succinyldiaminopimelate transaminase (EC 2.6.1.17), encoded by WP_038477336.1.
- 0.000215957 10-Formyltetrahydrofolate + 0.497466 L-Alanine + 0.000215957 S-Adenosyl-L-methionine + 0.286451 L-Arginine + 0.233442 L-Asparagine + 0.233442 L-Aspartate + 52.4155 ATP + 0.00504062 Calcium + 0.00504062 Chloride + 0.000557809 CoA + 9.68419e-05 Co2+ + 0.129292 CTP + 0.000686609 Cu2+ + 0.0886878 L-Cysteine + 0.0253397 DATP + 0.0261638 DCTP + 0.0261638 DGTP + 0.0253397 DTTP + 0.000215957 FAD + 0.00650293 Fe2+ + 0.00756142 Fe3+ + 0.254849 L-Glutamine + 0.254849 L-Glutamate + 0.59329 Glycine + 0.208303 GTP + 47.0666 H2O + 0.0917461 L-Histidine + 0.281354 L-Isoleucine + 0.189029 Potassium + 0.436303 L-Leucine + 0.332324 L-Lysine + 0.148832 L-Methionine + 0.00840103 Magnesium + 0.000215957 5,10-Methylenetetrahydrofolate + 0.000669178 Mn2+ + 9.68419e-05 Menaquinol 8 + 0.00177318 NAD+ + 0.000432883 NADP+ + 0.179414 L-Phenylalanine + 0.214074 L-Proline + 0.000215957 Pyridoxal 5'-phosphate + 0.000215957 Riboflavin + 0.208977 L-Serine + 0.004201 Sulfate + 0.000215957 5,6,7,8-Tetrahydrofolate + 0.000215957 Thiamine diphosphate + 0.245675 L-Threonine + 0.0550478 L-Tryptophan + 0.133541 L-Tyrosine + 0.0968419 Undecaprenyl-diphospho-N-acetylmuramoyl-(N-acetylglucosamine)-L-ala-D-glu-meso-2,6-diaminopimeloyl-D-ala-D-ala + 0.139553 UTP + 0.409798 L-Valine + 0.000330231 Zinc → 52.2462 ADP + 52.2462 H+ + 52.242 Phosphate + 0.749462 Diphosphate in the cytosol. Biomass reaction, no gene assigned.

Genes: WP_038482169.1, WP_038478891.1, WP_038478944.1, WP_038482976.1, WP_038485174.1, WP_038478071.1, WP_084183628.1, WP_038482899.1, WP_038484415.1, WP_038477345.1, WP_038482269.1, WP_038480893.1, WP_038482979.1, WP_038483059.1, WP_038480896.1, WP_038483346.1, WP_038477336.1